One subsystem of protein (wtscott31/megasphaera-mjr8396c-gem), a genome-scale metabolic model of Bifidobacterium adolescentis: 5 reactions and 4 genes.

1. O-phospho-L-serine phosphohydrolase, EC 3.1.3.3
   H2O + phosphoserine -> Phosphate + L-Serine  (cytosol)
   Genes: WP_003808632.1 or WP_034984718.1

2. 3-Phospho-D-glycerate:NAD+ 2-oxidoreductase, EC 1.1.1.95
   NAD + 3-Phosphoglycerate <-> H+ + NADH + 3-Phosphonooxypyruvate  (cytosol)
   Genes: WP_003810774.1

3. 3-Phosphoserine:2-oxoglutarate aminotransferase, EC 2.6.1.52
   2-Oxoglutarate + phosphoserine <-> L-Glutamate + 3-Phosphonooxypyruvate  (cytosol)
   Genes: WP_038444129.1

4. O-Phospho-4-hydroxy-L-threonine:2-oxoglutarate aminotransferase, EC 2.6.1.52
   2-Oxoglutarate + 4-(Phosphonooxy)-threonine <-> L-Glutamate + 2-Oxo-3-hydroxy-4-phosphobutanoate  (cytosol)
   Genes: WP_038444129.1

5. D-O-Phosphoserine phosphohydrolase, EC 3.1.3.3
   H2O + D-O-Phosphoserine -> Phosphate + D-Serine  (cytosol)
   Genes: WP_003808632.1 or WP_034984718.1

Genes: WP_003808632.1, WP_034984718.1, WP_003810774.1, WP_038444129.1

Subsystem: L-serine biosynthesis I